Streptomycin biosynthesis in Sulfurimonas denitrificans DSM 1251
Subsystem of KBase model GCF_000012965.1, a genome-scale metabolic model of Sulfurimonas denitrificans DSM 1251. It holds 4 reactions.
The model file names no subsystems; reactions are grouped by the subsystem or pathway that their identifiers have in BiGG, VMH, KEGG or MetaCyc, so a group may be only a fragment of its pathway.

- Glucose-1-phosphate + TTP → PPi + dTDPglucose in the cytosol. dTTP:alpha-D-glucose-1-phosphate thymidylyltransferase (EC 2.7.7.24), no gene assigned.
- dTDPglucose → H2O + dTDP-4-oxo-6-deoxy-D-glucose in the cytosol. dTDPglucose 4,6-hydro-lyase (EC 4.2.1.46), no gene assigned.
- dTDP-4-oxo-6-deoxy-D-glucose → dTDP-4-oxo-L-rhamnose in the cytosol. dTDP-4-dehydro-6-deoxy-D-glucose 3,5-epimerase (EC 5.1.3.13), no gene assigned.
- NADPH + H+ + dTDP-4-oxo-L-rhamnose → NADP + dTDP-rhamnose in the cytosol. dTDP-6-deoxy-L-mannose:NADP+ 4-oxidoreductase (EC 1.1.1.133), no gene assigned.